Reactions with no subsystem in Bacteroides sp. CAG:1060_57_27 (part 2 of 2)
Subsystem of 1896975.0 (lanl/friendlyNets), a genome-scale metabolic model of Bacteroides sp. CAG:1060_57_27. It holds 243 reactions and 145 genes.

124. anteisopentadecanoyl-CDPdiacylglycerol-serine O-phosphatidyltransferase, EC 2.7.8.8
   CDP-1,2-dianteisopentadecanoylglycerol + L-Serine → Dianteisopentadecanoylphosphatidylserine + CMP + 2 H+  (cytosol)
   Genes: OKZ03556.1

125. anteisopentadecanoyl-phosphatidylserine decarboxylase, EC 4.1.1.65
   2 H+ + Dianteisopentadecanoylphosphatidylserine → Dianteisopentadecanoylphosphatidylethanolamine + CO2  (cytosol)
   Genes: OKZ01302.1

126. pyruvate ferredoxin oxidoreductase, EC 1.2.7.1
   Reducedferredoxin + CO2 + Acetyl-CoA + H+ ⇌ Oxidizedferredoxin + CoA + Pyruvate  (cytosol)
   Genes: OKZ03687.1

127. pyruvate carboxylase
   H2O + ATP + CO2 + Pyruvate → ADP + Phosphate + Oxaloacetate + 2 H+  (cytosol)

128. anteisopentadecanoyl-lipoteichoic acid synthesis (n=24), linked, N-acetylglucosamine substituted, EC 2.7.8.-
   Anteisopentadecanoyllipoteichoic acid (n=24), linked, unsubstituted + 24 UDP-N-acetylglucosamine ⇌ Anteisopentadecanoyllipoteichoic acid (n=24), linked, N-acetyl-D-glucosamine + 24 UDP  (cytosol)
   Genes: OKZ04441.1

129. 8-methyl-trans-dec-2-enoyl-ACP:NAD+ oxidoreductase (A-specific), EC 1.3.1.0
   8-methyl-trans-dec-2-enoyl-ACP + NADH + H+ → 8-methyl-decanoyl-ACP + NAD  (cytosol)
   Genes: OKZ04253.1

130. 14-methyl-trans-pentadec-2-enoyl-ACP:NAD+ oxidoreductase (A-specific), EC 1.3.1.0
   14-methyl-trans-pentadec-2-enoyl-ACP + NADH + H+ → 14-methyl-pentadecanoyl-ACP + NAD  (cytosol)
   Genes: OKZ04253.1

131. 13-methyl-trans-tetra-dec-2-enoyl-ACP:NAD+ oxidoreductase (A-specific), EC 1.3.1.0
   13-methyl-trans-tetra-dec-2-enoyl-ACP + NADH + H+ → 13-methyl-tetra-decanoyl-ACP + NAD  (cytosol)
   Genes: OKZ04253.1

132. Undecaprenyl-diphospho-N-acetylmuramoyl-(N-acetylglucosamine)-, EC 6.3.1.2
   Undecaprenyl-diphospho-N-acetylmuramoyl-(N-acetylglucosamine)-L-alanyl-D-glutamyl-L-lysyl-D-alanyl-D-alanine + ATP + NH3 → Undecaprenyl-diphospho-N-acetylmuramoyl-(N-acetylglucosamine)-L-alanyl-D-glutaminyl-L-lysyl-D-alanyl-D-alanine + ADP + Phosphate + H+  (cytosol)
   Genes: OKZ03652.1

133. 10-methyl-trans-undec-2-enoyl-ACP:NAD+ oxidoreductase (A-specific), EC 1.3.1.0
   10-methyl-trans-undec-2-enoyl-ACP + NADH + H+ → 10-methyl-undecanoyl-ACP + NAD  (cytosol)
   Genes: OKZ04253.1

134. 6-methyl-trans-hept-2-enoyl-ACP:NAD+ oxidoreductase (A-specific), EC 1.3.1.0
   6-methyl-trans-hept-2-enoyl-ACP + NADH + H+ → 6-methyl-heptanoyl-ACP + NAD  (cytosol)
   Genes: OKZ04253.1

135. 11-methyl-3-hydroxy-dodecanoyl-ACP hydro-lyase, EC 4.2.1.0
   11-methyl-3-hydroxy-dodecanoyl-ACP ⇌ 11-methyl-trans-dodec-2-enoyl-ACP + H2O  (cytosol)
   Genes: OKZ04252.1

136. 11-methyl-trans-dodec-2-enoyl-ACP:NAD+ oxidoreductase (A-specific), EC 1.3.1.0
   NADH + H+ + 11-methyl-trans-dodec-2-enoyl-ACP → 11-methyl-dodecanoyl-ACP + NAD  (cytosol)
   Genes: OKZ04253.1

137. guanylate kinase (GMP:dATP)
   H+ + dATP + GMP ⇌ GDP + dADP  (cytosol)
   Genes: OKZ02850.1

138. RNA transcription
   → RNA transcription  (cytosol)
   Genes: (OKZ04016.1 or OKZ04017.1) and OKZ04243.1 and OKZ01543.1 and OKZ03795.1 and (OKZ04016.1 or OKZ04017.1) and OKZ02217.1

139. 3-hydroxyacyl-[acyl-carrier-protein] dehydratase (n-C12:1), EC 4.2.1.61
   (R)-3-hydroxy-cis-dodec-5-enoyl-[acyl-carrier protein] ⇌ trans-3-cis-5-dodecenoyl-[acyl-carrier protein] + H2O  (cytosol)
   Genes: OKZ04252.1

140. murein D,D-carboxypeptidase (murein5p4p) (periplasm), EC 3.4.16.4
   two linked disacharide pentapeptide and tetrapeptide murein units (uncrosslinked, middle of chain) + H2O ⇌ D-Alanine + two linked disacharide tetrapeptide murein units (uncrosslinked, middle of chain)  (cytosol)
   Genes: OKZ03789.1

141. UDP-N-acetylmuramoyl-L-alanyl-D-gamma-glutamyl-meso-2,6-diaminopimelate-D-alanine L,D-carboxypeptidase
   UDP-N-acetylmuramoyl-L-alanyl-D-gamma-glutamyl-meso-2,6-diaminopimelate-D-alanine + H2O ⇌ UDP-N-acetylmuramoyl-L-alanyl-D-gamma-glutamyl-meso-2-6-diaminopimelate + D-Alanine  (cytosol)
   Genes: OKZ02967.1

142. murein D,D-carboxypeptidase (murein5px4p) (periplasm), EC 3.4.16.4
   two disacharide linked murein units, pentapeptide crosslinked tetrapeptide (A2pm->D-ala) (middle of chain) + H2O ⇌ D-Alanine + two disacharide linked murein units, tetrapeptide corsslinked tetrapeptide (A2pm->D-ala) (middle of chain)  (cytosol)
   Genes: OKZ03789.1

143. murein D,D-endopeptidase (murein4px4p) (periplasm)
   two disacharide linked murein units, tetrapeptide corsslinked tetrapeptide (A2pm->D-ala) (middle of chain) + H2O ⇌ two linked disacharide tetrapeptide murein units (uncrosslinked, middle of chain)  (cytosol)
   Genes: OKZ03789.1

144. 14-methyl-3-hydroxy-hexa-decanoyl-ACP hydro-lyase, EC 4.2.1.0
   14-methyl-3-hydroxy-hexa-decanoyl-ACP ⇌ 14-methyl-trans-hexa-dec-2-enoyl-ACP + H2O  (cytosol)
   Genes: OKZ04252.1

145. 14-methyl-trans-hexa-dec-2-enoyl-ACP:NAD+ oxidoreductase (A-specific), EC 1.3.1.0
   NADH + H+ + 14-methyl-trans-hexa-dec-2-enoyl-ACP → 14-methyl-hexa-decanoyl-ACP + NAD  (cytosol)
   Genes: OKZ04253.1

146. aldehyde dehydrogenase (aminoacetaldehyde, NAD)
   Aminoacetaldehyde + H2O + NAD → NADH + Glycine + 2 H+  (cytosol)
   Genes: OKZ01341.1

147. Acetyl-CoA:maltose O-acetyltransferase, EC 2.3.1.79
   Acetyl-CoA + Maltose → Acetyl-maltose + CoA  (cytosol)
   Genes: OKZ02097.1

148. aminopeptidase, EC 3.4.13.18
   Ala-Leu + H2O → L-Leucine + L-Alanine  (cytosol)
   Genes: OKZ03801.1

149. 15-methyl-3-hydroxy-hexa-decanoyl-ACP hydro-lyase, EC 4.2.1.0
   15-methyl-3-hydroxy-hexa-decanoyl-ACP ⇌ H2O + 15-methyl-trans-hexa-dec-2-enoyl-ACP  (cytosol)
   Genes: OKZ04252.1

150. 15-methyl-trans-hexa-dec-2-enoyl-ACP:NAD+ oxidoreductase (A-specific), EC 1.3.1.0
   15-methyl-trans-hexa-dec-2-enoyl-ACP + NADH + H+ → 15-methyl-hexa-decanoyl-ACP + NAD  (cytosol)
   Genes: OKZ04253.1

151. FACOAL170(anteiso), EC 6.2.1.3
   fa12 + ATP + CoA → fa12coa + PPi + AMP  (cytosol)
   Genes: OKZ02114.1 or OKZ02153.1 or OKZ04256.1 or OKZ02283.1 or OKZ03487.1 or OKZ04250.1

152. anteisoheptadecanoyl-1-acylglycerol-3-phosphate O-acyltransferase, EC 2.3.1.51
   1-anteisoheptadecanoyl-sn-glycerol 3-phosphate + fa12coa → 1,2-dianteisoheptadecanoyl-sn-glycerol 3-phosphate + CoA + H+  (cytosol)
   Genes: OKZ02108.1

153. anteisoheptadecanoyl-phosphatidate cytidylyltransferase, EC 2.7.7.41
   CTP + 1,2-dianteisoheptadecanoyl-sn-glycerol 3-phosphate → PPi + H+ + CDP-1,2-dianteisoheptadecanoylglycerol  (cytosol)
   Genes: OKZ01301.1

154. anteisoheptadecanoyl-CDPdiacylglycerol-serine O-phosphatidyltransferase, EC 2.7.8.8
   CDP-1,2-dianteisoheptadecanoylglycerol + L-Serine → Dianteisoheptadecanoylphosphatidylserine + CMP + 2 H+  (cytosol)
   Genes: OKZ03556.1

155. anteisoheptadecanoyl-phosphatidylserine decarboxylase, EC 4.1.1.65
   2 H+ + Dianteisoheptadecanoylphosphatidylserine → Dianteisoheptadecanoylphosphatidylethanolamine + CO2  (cytosol)
   Genes: OKZ01302.1

156. Protein biosynthesis
   → Protein biosynthesis  (cytosol)
   Genes: (OKZ02846.1 and OKZ04185.1 and OKZ02110.1 and OKZ04022.1 and OKZ04014.1 and OKZ03830.1 and OKZ03674.1 and OKZ03806.1 and OKZ01829.1 and OKZ03670.1 and OKZ03809.1 and OKZ02298.1 and OKZ02301.1 and OKZ03798.1 and OKZ01828.1 and OKZ03846.1 and OKZ03815.1 and OKZ02299.1 and OKZ03829.1 and OKZ01765.1 and OKZ01827.1 and OKZ03833.1 and OKZ01317.1 and OKZ02961.1 and OKZ01544.1 and OKZ03812.1 and OKZ02194.1 and OKZ02111.1 and OKZ01983.1 and OKZ03831.1 and OKZ03810.1 and OKZ04155.1 and OKZ03803.1 and OKZ02134.1 and OKZ03832.1 and OKZ02159.1 and OKZ02295.1 and OKZ04043.1 and OKZ03827.1 and OKZ04072.1 and OKZ02241.1 and OKZ03813.1 and OKZ01775.1 and OKZ04013.1 and OKZ03807.1 and OKZ02274.1 and OKZ03808.1 and OKZ02109.1 and OKZ03799.1 and OKZ01763.1 and OKZ02293.1 and OKZ02809.1 and OKZ03805.1 and OKZ03794.1 and OKZ03796.1 and OKZ02820.1 and OKZ04753.1 and OKZ02296.1 and OKZ01762.1 and OKZ03387.1 and OKZ03797.1 and OKZ03828.1 and OKZ03675.1 and OKZ03673.1 and OKZ03811.1) or OKZ02227.1 or OKZ01964.1 or OKZ04012.1 or OKZ04015.1

157. polyphosphate kinase, EC 2.7.4.1
   ATP + Phosphate ⇌ ADP + PPi  (cytosol)
   Genes: OKZ03484.1

158. dTDP-6-deoxy-L-mannose:NADP+ 4-oxidoreductase, EC 1.1.1.133
   GDP-L-rhamnose + NADP ⇌ GDP-4-oxo-L-rhamnose + NADPH + H+  (cytosol)
   Genes: OKZ02146.1

159. aldehyde dehydrogenase (glyoxylate, NAD)
   Glyoxalate + H2O + NAD ⇌ Oxalate + NADH + 2 H+  (cytosol)
   Genes: OKZ01341.1

160. N-Acetyl-D-glucosamine(anhydrous)N-Acetylmuramyl-tripeptide amidase
   N-Acetyl-D-glucosamine(anhydrous)N-Acetylmuramyl-tripeptide + H2O ⇌ L-alanine-D-glutamate-meso-2,6-diaminoheptanedioate + N-Acetyl-D-glucosamine(anhydrous)N-Acetylmuramic acid  (cytosol)
   Genes: OKZ01296.1

161. anhydrous-N-Acetylmuramyl-tripeptide amidase
   1,6-anhydrous-N-Acetylmuramyl-tripeptide + H2O ⇌ 1,6-anhydrous-N-Acetylmuramate + L-alanine-D-glutamate-meso-2,6-diaminoheptanedioate  (cytosol)
   Genes: OKZ01296.1

162. anhydrous-N-Acetylmuramyl-tetrapeptide amidase
   1,6-anhydrous-N-Acetylmuramyl-tetrapeptide + H2O ⇌ L-alanine-D-glutamate-meso-2,6-diaminoheptanedioate-D-alanine + 1,6-anhydrous-N-Acetylmuramate  (cytosol)
   Genes: OKZ01296.1

163. N-Acetyl-D-glucosamine(anhydrous)N-Acetylmuramyl-tetrapeptide amidase
   N-Acetyl-D-glucosamine(anhydrous)N-Acetylmuramyl-tetrapeptide + H2O ⇌ L-alanine-D-glutamate-meso-2,6-diaminoheptanedioate-D-alanine + N-Acetyl-D-glucosamine(anhydrous)N-Acetylmuramic acid  (cytosol)
   Genes: OKZ01296.1

164. Lysophospholipase L2 (2-acylglycerophosphoglycerol, n-C14:1), EC 3.1.1.5
   2-Acyl-sn-glycero-3-phosphoglycerol tetradec-7-enoyl + H2O → H+ + Glycerophosphoglycerol + tetradecenoate  (cytosol)
   Genes: OKZ02198.1

165. 1-Deoxy-D-xylulose kinase, EC 2.7.1.-
   1-Deoxy-D-xylulose + ATP → ADP + H+ + 1-deoxy-D-xylulose5-phosphate  (cytosol)
   Genes: OKZ04379.1

166. 1-octadec-7-enoyl-sn-glycerol 3-phosphate O-acyltransferase (n-C18:1), EC 2.3.1.51
   Octadecenoyl-ACP + H+ + 1-octadec-11-enoyl-sn-glycerol 3-phosphate → 1,2-dioctadec-11-enoyl-sn-glycerol 3-phosphate + ACP  (cytosol)
   Genes: OKZ02108.1

167. CDP-diacylglycerol synthetase (n-C18:1), EC 2.7.7.41
   CTP + 1,2-dioctadec-11-enoyl-sn-glycerol 3-phosphate → CDP-1,2-dioctadec-11-enoylglycerol + PPi + H+  (cytosol)
   Genes: OKZ01301.1

168. Phosphatidylserine syntase (n-C18:1), EC 2.7.8.8
   L-Serine + CDP-1,2-dioctadec-11-enoylglycerol → phosphatidylserine dioctadec-11-enoyl + CMP + 2 H+  (cytosol)
   Genes: OKZ03556.1

169. Phosphatidylserine decarboxylase (n-C18:1), EC 4.1.1.65
   2 H+ + phosphatidylserine dioctadec-11-enoyl → phosphatidylethanolamine dioctadec-11-enoyl + CO2  (cytosol)
   Genes: OKZ01302.1

170. 3-hydroxyacyl-[acyl-carrier-protein] dehydratase (n-C18:0), EC 4.2.1.61
   R-3-Hydroxyoctadecanoyl-acyl-carrierprotein- ⇌ trans-octadec-2-enoyl-[acyl-carrier protein] + H2O  (cytosol)
   Genes: OKZ04252.1

171. enoyl-[acyl-carrier-protein] reductase (NADH) (n-C18:0), EC 1.3.1.9
   NADH + H+ + trans-octadec-2-enoyl-[acyl-carrier protein] ⇌ NAD + Octadecanoyl-ACP  (cytosol)
   Genes: OKZ04253.1

172. 1-octadecanoyl-sn-glycerol 3-phosphate O-acyltransferase (n-C18:0), EC 2.3.1.51
   Octadecanoyl-ACP + 2 H+ + 1-octadecanoyl-sn-glycerol 3-phosphate → ACP + 1,2-dioctadecanoyl-sn-glycerol 3-phosphate  (cytosol)
   Genes: OKZ02108.1

173. 10-methyl-3-hydroxy-dodecanoyl-ACP hydro-lyase, EC 4.2.1.0
   10-methyl-3-hydroxy-dodecanoyl-ACP ⇌ 10-methyl-trans-dodec-2-enoyl-ACP + H2O  (cytosol)
   Genes: OKZ04252.1

174. 10-methyl-trans-dodec-2-enoyl-ACP:NAD+ oxidoreductase (A-specific), EC 1.3.1.0
   NADH + H+ + 10-methyl-trans-dodec-2-enoyl-ACP → 10-methyl-dodecanoyl-ACP + NAD  (cytosol)
   Genes: OKZ04253.1

175. 3-Oxooctodecanoyl-ACP:malonyl-[acyl-carrier-protein] C-acyltransferase (decarboxylating), EC 2.3.1.0
   hexadecanoyl-acp + Malonyl-acyl-carrierprotein- → CO2 + ACP + 3-Oxooctodecanoyl-ACP  (cytosol)
   Genes: OKZ04251.1 or OKZ02113.1 or OKZ02115.1

176. 3-Hydroxyoctodecanoyl-ACP:NADP+ oxidoreductase, EC 1.1.1.0
   3-Oxooctodecanoyl-ACP + NADPH + H+ ⇌ 3-Hydroxyoctodecanoyl-ACP + NADP  (cytosol)
   Genes: OKZ01767.1

177. trans-Octodec-2-enoyl-ACP hydro-lyase, EC 4.2.1.0
   3-Hydroxyoctodecanoyl-ACP ⇌ trans-Octodec-2-enoyl-ACP + H2O  (cytosol)
   Genes: OKZ04252.1

178. isopentadecanoyl-lipoteichoic acid synthesis (n=24), linked, N-acetylglucosamine substituted, EC 2.7.8.-
   Isopentadecanoyllipoteichoic acid (n=24), linked, unsubstituted + 24 UDP-N-acetylglucosamine ⇌ Isopentadecanoyllipoteichoic acid (n=24), linked, N-acetyl-D-glucosamine + 24 UDP  (cytosol)
   Genes: OKZ04441.1

179. Lysophospholipase L2 (2-acylglycerophosphoethanolamine, n-C14:1), EC 3.1.1.5
   2-Acyl-sn-glycero-3-phosphoethanolamine tetradec-7-enoyl + H2O → H+ + Glycerophosphoethanolamine + tetradecenoate  (cytosol)
   Genes: OKZ02198.1

180. FACOAL140(ISO), EC 6.2.1.3
   fa1 + ATP + CoA → PPi + AMP + fa1coa  (cytosol)
   Genes: OKZ02114.1 or OKZ02153.1 or OKZ04256.1 or OKZ02283.1 or OKZ03487.1 or OKZ04250.1

181. isotetradecanoyl-1-acylglycerol-3-phosphate O-acyltransferase, EC 2.3.1.51
   fa1coa + 1-isotetradecanoyl-sn-glycerol 3-phosphate → CoA + H+ + 1,2-diisotetradecanoyl-sn-glycerol 3-phosphate  (cytosol)
   Genes: OKZ02108.1

182. isotetradecanoyl-phosphatidate cytidylyltransferase, EC 2.7.7.41
   1,2-diisotetradecanoyl-sn-glycerol 3-phosphate + CTP → PPi + H+ + CDP-1,2-diisotetradecanoylglycerol  (cytosol)
   Genes: OKZ01301.1

183. isotetradecanoyl-CDPdiacylglycerol-serine O-phosphatidyltransferase, EC 2.7.8.8
   CDP-1,2-diisotetradecanoylglycerol + L-Serine → Diisotetradecanoylphosphatidylserine + CMP + 2 H+  (cytosol)
   Genes: OKZ03556.1

184. isotetradecanoyl-phosphatidylserine decarboxylase, EC 4.1.1.65
   2 H+ + Diisotetradecanoylphosphatidylserine → Diisotetradecanoylphosphatidylethanolamine + CO2  (cytosol)
   Genes: OKZ01302.1

185. 9-methyl-trans-dec-2-enoyl-ACP:NAD+ oxidoreductase (A-specific), EC 1.3.1.0
   9-methyl-trans-dec-2-enoyl-ACP + NADH + H+ → 9-methyl-decanoyl-ACP + NAD  (cytosol)
   Genes: OKZ04253.1

186. 4-methyl-trans-pent-2-enoyl-ACP:NAD+ oxidoreductase (A-specific), EC 1.3.1.0
   4-methyl-trans-pent-2-enoyl-ACP + NADH + H+ → 4-methyl-pentanoyl-ACP + NAD  (cytosol)
   Genes: OKZ04253.1

187. 12-methyl-trans-tridec-2-enoyl-ACP:NAD+ oxidoreductase (A-specific), EC 1.3.1.0
   12-methyl-trans-tridec-2-enoyl-ACP + NADH + H+ → 12-methyl-tridecanoyl-ACP + NAD  (cytosol)
   Genes: OKZ04253.1

188. Glycerone phosphate phosphohydrolase (alkaline optimum), EC 3.1.3.1, 3.1.3.2
   H2O + Glycerone-phosphate → Glycerone + Phosphate  (cytosol)
   Genes: OKZ03302.1 or OKZ03360.1

189. FACOAL170(ISO), EC 6.2.1.3
   fa11 + ATP + CoA → PPi + AMP + fa11coa  (cytosol)
   Genes: OKZ02114.1 or OKZ02153.1 or OKZ04256.1 or OKZ02283.1 or OKZ03487.1 or OKZ04250.1

190. isoheptadecanoyl-1-acylglycerol-3-phosphate O-acyltransferase, EC 2.3.1.51
   fa11coa + 1-isoheptadecanoyl-sn-glycerol 3-phosphate → 1,2-diisoheptadecanoyl-sn-glycerol 3-phosphate + CoA + H+  (cytosol)
   Genes: OKZ02108.1

191. isoheptadecanoyl-phosphatidate cytidylyltransferase, EC 2.7.7.41
   CTP + 1,2-diisoheptadecanoyl-sn-glycerol 3-phosphate → PPi + H+ + CDP-1,2-diisoheptadecanoylglycerol  (cytosol)
   Genes: OKZ01301.1

192. isoheptadecanoyl-CDPdiacylglycerol-serine O-phosphatidyltransferase, EC 2.7.8.8
   CDP-1,2-diisoheptadecanoylglycerol + L-Serine → Diisoheptadecanoylphosphatidylserine + CMP + 2 H+  (cytosol)
   Genes: OKZ03556.1

193. isoheptadecanoyl-phosphatidylserine decarboxylase, EC 4.1.1.65
   2 H+ + Diisoheptadecanoylphosphatidylserine → Diisoheptadecanoylphosphatidylethanolamine + CO2  (cytosol)
   Genes: OKZ01302.1

194. Lysophospholipase L1 (2-acylglycerophosphoethanolamine, n-C18:0) (periplasm), EC 3.1.1.5
   H2O + H+ + L-2-Lysophosphatidylethanolamine → Glycerophosphoethanolamine + ocdca  (cytosol)
   Genes: OKZ02198.1

195. D-glucose-6-phosphate aldose-ketose-isomerase, EC 5.3.1.9
   D-glucose-6-phosphate ⇌ D-fructose-6-phosphate  (cytosol)
   Genes: OKZ01996.1

196. 4-methyl-3-hydroxy-hexanoyl-ACP hydro-lyase, EC 4.2.1.0
   4-methyl-3-hydroxy-hexanoyl-ACP ⇌ 4-methyl-trans-hex-2-enoyl-ACP + H2O  (cytosol)
   Genes: OKZ04252.1

197. 4-methyl-trans-hex-2-enoyl-ACP:NAD+ oxidoreductase (A-specific), EC 1.3.1.0
   NADH + H+ + 4-methyl-trans-hex-2-enoyl-ACP → 4-methyl-hexanoyl-ACP + NAD  (cytosol)
   Genes: OKZ04253.1

198. stearoyl-lipoteichoic acid synthesis (n=24), linked, N-acetylglucosamine substituted, EC 2.7.8.-
   Stearoyllipoteichoic acid (n=24), linked, unsubstituted + 24 UDP-N-acetylglucosamine ⇌ Stearoyllipoteichoic acid (n=24), linked, N-acetyl-D-glucosamine + 24 UDP  (cytosol)
   Genes: OKZ04441.1

199. FACOAL150(ISO), EC 6.2.1.3
   fa3 + ATP + CoA → PPi + AMP + fa3coa  (cytosol)
   Genes: OKZ02114.1 or OKZ02153.1 or OKZ04256.1 or OKZ02283.1 or OKZ03487.1 or OKZ04250.1

200. isopentadecanoyl-1-acylglycerol-3-phosphate O-acyltransferase, EC 2.3.1.51
   fa3coa + 1-isopentadecanoyl-sn-glycerol 3-phosphate → 1,2-diisopentadecanoyl-sn-glycerol 3-phosphate + CoA + H+  (cytosol)
   Genes: OKZ02108.1

201. isopentadecanoyl-phosphatidate cytidylyltransferase, EC 2.7.7.41
   CTP + 1,2-diisopentadecanoyl-sn-glycerol 3-phosphate → PPi + H+ + CDP-1,2-diisopentadecanoylglycerol  (cytosol)
   Genes: OKZ01301.1

202. isopentadecanoyl-CDPdiacylglycerol-serine O-phosphatidyltransferase, EC 2.7.8.8
   CDP-1,2-diisopentadecanoylglycerol + L-Serine → CMP + 2 H+ + Diisopentadecanoylphosphatidylserine  (cytosol)
   Genes: OKZ03556.1

203. isopentadecanoyl-phosphatidylserine decarboxylase, EC 4.1.1.65
   Diisopentadecanoylphosphatidylserine + 2 H+ → Diisopentadecanoylphosphatidylethanolamine + CO2  (cytosol)
   Genes: OKZ01302.1

204. Dihydrolipoamide:NAD+ oxidoreductase, EC 1.8.1.4
   Dihydrolipoamide + NAD ⇌ Lipoamide + NADH + H+  (cytosol)
   Genes: OKZ01836.1

205. isohexadecanoyl-lipoteichoic acid synthesis (n=24), linked, N-acetylglucosamine substituted, EC 2.7.8.-
   Isohexadecanoyllipoteichoic acid (n=24), linked, unsubstituted + 24 UDP-N-acetylglucosamine ⇌ Isohexadecanoyllipoteichoic acid (n=24), linked, N-acetyl-D-glucosamine + 24 UDP  (cytosol)
   Genes: OKZ04441.1

206. Lysophospholipase L2 (2-acylglycerophosphotidate, n-C14:1), EC 3.1.1.5
   2-tetradec-7-enoyl-sn-glycerol 3-phosphate + H2O → 2 H+ + Glycerol-3-phosphate + tetradecenoate  (cytosol)
   Genes: OKZ02198.1

207. murein D,D-endopeptidase (murein4px4px4p) (periplasm)
   three disacharide linked murein units (tetrapeptide crosslinked tetrapeptide (A2pm->D-ala) & tetrapeptide corsslinked tetrapeptide (A2pm->D-ala)) (middle of chain) + H2O ⇌ three disacharide linked murein units (tetrapeptide crosslinked tetrapeptide (A2pm->D-ala), one uncrosslinked tetrapaptide) (middle of chain)  (cytosol)
   Genes: OKZ03789.1

208. 8-methyl-trans-non-2-enoyl-ACP:NAD+ oxidoreductase (A-specific), EC 1.3.1.0
   8-methyl-trans-non-2-enoyl-ACP + NADH + H+ → 8-methyl-nonanoyl-ACP + NAD  (cytosol)
   Genes: OKZ04253.1

209. Undecaprenyl-diphospho-N-acetylmuramoyl-(N-acetylglucosamine)-, EC 6.3.1.2
   ATP + NH3 + Undecaprenyl-diphospho-N-acetylmuramoyl--N-acetylglucosamine-L-ala-D-glu-meso-2-6-diaminopimeloyl-D-ala-D-ala → Undecaprenyl-diphospho-N-acetylmuramoyl-(N-acetylglucosamine)-L-alanyl-D-glutaminyl-meso-2,6-diaminopimeloyl-D-alanyl-D-alanine + ADP + Phosphate + H+  (cytosol)
   Genes: OKZ03652.1

210. 3-hydroxyacyl-[acyl-carrier-protein] dehydratase (n-C14:1), EC 4.2.1.61
   (R)-3-hydroxy-cis-myristol-7-eoyl-[acyl-carrier protein] ⇌ trans-3-cis-7-myristoleoyl-[acyl-carrier protein] + H2O  (cytosol)
   Genes: OKZ04252.1

211. hydrogen peroxide reductase (thioredoxin), EC 1.11.1.-
   H2O2 + trdrd → 2 H2O + trdox  (cytosol)
   Genes: OKZ02798.1

212. myristoyl-lipoteichoic acid synthesis (n=24), linked, N-acetylglucosamine substituted, EC 2.7.8.-
   Myristoyllipoteichoic acid (n=24), linked, unsubstituted + 24 UDP-N-acetylglucosamine ⇌ Myristoyllipoteichoic acid (n=24), linked, N-acetyl-D-glucosamine + 24 UDP  (cytosol)
   Genes: OKZ04441.1

213. protein-dithiol:NADP+ oxidoreductase, EC 1.8.1.8
   Protein dithiol + NADP ⇌ Protein disulfide + NADPH + H+  (cytosol)
   Genes: OKZ01392.1

214. Cystathionine L-homocysteine-lyase (deaminating), EC 4.4.1.8
   Cystathionine + H2O → NH3 + Pyruvate + Homocysteine  (cytosol)
   Genes: OKZ01377.1

215. 4-amino-2-methyl-5-phosphomethylpyrimidine synthetase
   H2O + NAD + AIR ⇌ 4-Amino-5-phosphomethyl-2-methylpyrimidine + NADH + 2 Formate + 4 H+  (cytosol)
   Genes: OKZ03649.1

216. isotetradecanoyl-lipoteichoic acid synthesis (n=24), linked, N-acetylglucosamine substituted, EC 2.7.8.-
   Isotetradecanoyllipoteichoic acid (n=24), linked, unsubstituted + 24 UDP-N-acetylglucosamine ⇌ Isotetradecanoyllipoteichoic acid (n=24), linked, N-acetyl-D-glucosamine + 24 UDP  (cytosol)
   Genes: OKZ04441.1

217. polyphosphate kinase, EC 2.7.4.1
   ATP + PPi + H+ ⇌ ADP + Triphosphate  (cytosol)
   Genes: OKZ03484.1

218. adenylate kinase (Inorganic triphosphate)
   Triphosphate + AMP ⇌ ADP + PPi  (cytosol)
   Genes: OKZ01311.1

219. Nucleoside triphosphate pyrophosphorylase (dttp), EC 3.6.1.-
   H2O + TTP → PPi + 2 H+ + dTMP  (cytosol)
   Genes: OKZ02170.1

220. 4-(phosphonooxy)threonine:NAD oxidoreductase, EC 1.1.1.262
   NAD + 4-(Phosphonooxy)-threonine → NADH + CO2 + 3-Amino-2-oxopropyl phosphate  (cytosol)
   Genes: OKZ01985.1

221. rxn04132
   5-Hydroxyisourate + H2O → CO2 + H+ + (R)-Allantoin  (cytosol)

222. rxn04133
   H2O + 5-Hydroxyisourate → Allantoin + CO2 + H+  (cytosol)

223. RXN-13329
   NH3 + Glyoxalate → Iminoglycine + H2O  (cytosol)

224. rxn12008, EC 2.5.1.-
   all-trans-Heptaprenyl diphosphate + Isopentenyldiphosphate → Farnesylfarnesylgeraniol + PPi + H+  (cytosol)

225. O-Succinylbenzoyl-CoA 1,4-dihydroxy-2-naphthoate-lyase, EC 4.1.3.36
   Succinylbenzoyl-CoA → CoA + 1-4-Dihydroxy-2-naphthoate  (cytosol)

226. LPS heptose kinase I (LPS core synthesis)
   heptosyl-heptosyl-kdo2-lipidA + ATP → phospho-heptosyl-heptosyl-kdo2-lipidA + ADP + 4 H+  (cytosol)

227. heptosyltransferase III (LPS core synthesis)
   ADP-L-glycero-D-manno-heptose + phospho-heptosyl-heptosyl-kdo2-lipidA → ADP + heptosyl-phospho-heptosyl-heptosyl-kdo2-lipidA  (cytosol)

228. LPS heptose kinase II (LPS core synthesis)
   heptosyl-phospho-heptosyl-heptosyl-kdo2-lipidA + ATP → phospho-heptosyl-phospho-heptosyl-heptosyl-kdo2-lipidA + ADP + H+  (cytosol)

229. 3-deoxy-D-manno-octulosonic acid transferase III (LPS core biosynthesis)
   CMP-KDO + phospho-heptosyl-phospho-heptosyl-heptosyl-kdo2-lipidA → CMP + H+ + kdo-phospho-heptosyl-phospho-heptosyl-heptosyl-kdo2-lipidA  (cytosol)

230. rhamnosyltransferase I (LPS core biosynthesis)
   kdo-phospho-heptosyl-phospho-heptosyl-heptosyl-kdo2-lipidA + 4 H+ + dTDP-rhamnose → inner core oligosaccharide lipid A + dTDP  (cytosol)

231. glucosyltransferase I (LPS core synthesis)
   UDP-glucose + inner core oligosaccharide lipid A → UDP + 4 H+ + glucosyl-inner core oligosaccharide lipid A  (cytosol)

232. galactosyltransferase I (LPS core synthesis)
   glucosyl-inner core oligosaccharide lipid A + UDP-glucose → galactosyl-glucosyl-inner core oligosaccharide lipid A + UDP  (cytosol)

233. glucosyltransferase II (LPS core synthesis)
   UDP-glucose + galactosyl-glucosyl-inner core oligosaccharide lipid A → UDP + glucosyl-galactosyl-glucosyl-inner core oligosaccharide lipid A  (cytosol)

234. glucosyltransferase III (LPS core synthesis)
   glucosyl-galactosyl-glucosyl-inner core oligosaccharide lipid A + UDP-glucose → UDP + glucosyl-glucosyl-galactosyl-glucosyl-inner core oligosaccharide lipid A  (cytosol)

235. heptosyltransferase IV (LPS core synthesis)
   glucosyl-glucosyl-galactosyl-glucosyl-inner core oligosaccharide lipid A + ADP-L-glycero-D-manno-heptose → ADP + core oligosaccharide lipid A  (cytosol)

236. Ferrocytochrome-c:oxygen oxidoreductase, EC 1.7.2.1, 1.9.3.1
   4 Cytochrome c2+ + O2 + 4 H+ → 4 Cytochrome c3+ + 2 H2O  (cytosol)

237. fumarate reductase, EC 1.3.99.1
   Fumarate + 2-Demethylmenaquinol 8 → Succinate + 2-Demethylmenaquinone 8  (cytosol)

238. diacylglycerol kinase (n-C18:0), EC 2.7.1.107
   1,2-Diacyl-sn-glycerol dioctadecanoyl + ATP → ADP + 1,2-dioctadecanoyl-sn-glycerol 3-phosphate  (cytosol)

239. Adenosine 3',5'-bisphosphate 3'-phosphohydrolase, EC 3.1.3.7
   H2O + Adenosine 3-5-bisphosphate → Phosphate + AMP  (cytosol)

240. Thiosulfate:ferricytochrome-c oxidoreductase, EC 1.8.2.2
   2 H+ + 2 Cytochrome c2+ + Tetrathionate → 2 Cytochrome c3+ + 2 H2S2O3  (cytosol)

241. uridine phosphorylase
   Phosphate + Deoxyuridine → Uracil + Ribose 1-phosphate  (cytosol)

242. 4-amino-2-methyl-5-phosphomethylpyrimidine synthetase
   H2O + AIR → 2 Formate + 4 H+ + 4-Amino-5-phosphomethyl-2-methylpyrimidine  (cytosol)

243. RXN-7678
   NADP + Chlorophyll b → NADPH + O2 + 7(1)-Hydroxychlorophyll a  (cytosol)